Pentose and glucuronate interconversions - Lacticaseibacillus paracasei N1115
KEGG pathway lpq00040
Organism: Lacticaseibacillus paracasei N1115 (Prokaryotes > Bacteria > Bacilli > Lacticaseibacillus)
Genes are placed on KEGG's reference pathway by orthology. The organism may not use every step.
Class: Metabolism > Carbohydrate metabolism

## Reactions
- D-Glucose 1-phosphate => UDP-glucose. UTP + D-Glucose 1-phosphate <=> Diphosphate + UDP-glucose (R00289, EC 2.7.7.9). Catalysed by UTP--glucose-1-phosphate uridylyltransferase: AF91_08425.
- D-Xylose <=> D-Xylulose (R01432, EC 5.3.1.5). Catalysed by xylose isomerase: AF91_15085.
- 5-Dehydro-4-deoxy-D-glucuronate <=> (4S)-4,6-Dihydroxy-2,5-dioxohexanoate (R04383, EC 5.3.1.17). Catalysed by 4-deoxy-L-threo-5-hexosulose-uronate ketol-isomerase: AF91_13400.
- 2-Dehydro-3-deoxy-D-gluconate <=> (4S)-4,6-Dihydroxy-2,5-dioxohexanoate. 2-Dehydro-3-deoxy-D-gluconate + NAD+ <=> (4S)-4,6-Dihydroxy-2,5-dioxohexanoate + NADH + H+ (R01542, EC 1.1.1.127). Catalysed by 2-dehydro-3-deoxy-D-gluconate 5-dehydrogenase: AF91_13405.
- D-Ribulose 5-phosphate <=> D-Xylulose 5-phosphate (R01529, EC 5.1.3.1). Catalysed by ribulose-phosphate 3-epimerase: AF91_05790.
- D-Ribulose 1-phosphate <=> Glycerone phosphate + Glycolaldehyde (R12696, EC 4.1.2.17). Catalysed by L-fuculose-phosphate aldolase: AF91_13295.
